Pathway: Sulfur metabolism - Acidovorax sp. JMULE5
KEGG pathway aciv00920
Organism: Acidovorax sp. JMULE5 (Prokaryotes > Bacteria > Betaproteobacteria > Acidovorax)
Derived from the reference map by orthology, which does not show that the pathway is active here.
Only part of this genome's gene assignments is listed here.
Class: Metabolism > Energy metabolism

Assimilatory sulfate reduction, sulfate => H2S (module M00176, complete in this genome):
(1) Sulfate <=> Adenylyl sulfate. ATP + Sulfate <=> Diphosphate + Adenylyl sulfate (R00529, EC 2.7.7.4). Catalysed by sulfate adenylyltransferase subunit 2: cysD (EXV95_02635).
(2) Adenylyl sulfate => 3'-Phosphoadenylyl sulfate. ATP + Adenylyl sulfate <=> ADP + 3'-Phosphoadenylyl sulfate (R00509, EC 2.7.1.25). Catalysed by adenylylsulfate kinase: cysC (EXV95_03345), cysC (EXV95_15830).
(3) 3'-Phosphoadenylyl sulfate => Sulfite. Reaction R02021.
(4) Sulfite <=> Hydrogen sulfide. Reaction R00858 or R00859.

Further reactions:
L-Serine => O-Acetyl-L-serine. L-Serine + Acetyl-CoA <=> O-Acetyl-L-serine + CoA (R00586, EC 2.3.1.30). Catalysed by serine O-acetyltransferase: cysE (EXV95_24520).
Thiosulfate => Sulfate. Thiosulfate + 5 H2O + 8 Ferricytochrome c <=> 2 Sulfate + 8 Ferrocytochrome c + 10 H+ (R10151). Catalysed by sulfane dehydrogenase subunit SoxC: soxC (EXV95_03400).
Thiosulfate => Sulfite. Thiosulfate + Cyanide ion <=> Sulfite + Thiocyanate (R01931, EC 2.8.1.1). Catalysed by thiosulfate sulfurtransferase: EXV95_12330.
L-Homoserine => O-Succinyl-L-homoserine. Succinyl-CoA + L-Homoserine <=> CoA + O-Succinyl-L-homoserine (R01777, EC 2.3.1.46). Catalysed by homoserine O-acetyltransferase/O-succinyltransferase: EXV95_16235.
Alkanesulfonate => Sulfite. Alkanesulfonate + Reduced FMN + Oxygen <=> Aldehyde + FMN + Sulfite + H2O (R07210, EC 1.14.14.5). Catalysed by FMN reductase: ssuE (EXV95_02675); alkanesulfonate monooxygenase: ssuD (EXV95_02690).
Methanesulfonic acid => Sulfite. Methanesulfonic acid + Reduced FMN + Oxygen <=> FMN + Sulfite + H2O + Formaldehyde (R10206, EC 1.14.14.34, 1.14.14.5). Catalysed by FMN reductase: ssuE; alkanesulfonate monooxygenase: ssuD.

Other genes on the map:
cysT (EXV95_03160): sulfate/thiosulfate transport system permease protein [K02046]
ssuC (EXV95_02695): sulfonate transport system permease protein [K15554]

Modules complete in this genome:
Cysteine biosynthesis, serine => cysteine (M00021)
Assimilatory sulfate reduction, sulfate => H2S (M00176)
